RAW264_7 copy (mabouelkheirdepauw/testxml), a genome-scale metabolic model of Mus musculus: subsystems with one or two reactions

Butanoate Metabolism
- (R)-3-Hydroxybutanoate + NAD+ ⇌ Acetoacetate + H+ + NADH in the mitochondrion. 3-Hydroxybutanoate:NAD+ oxidoreductase, mitochondria (EC 1.1.1.30), encoded by (Bdh1) or (Bdh1) or (Bdh1).

Heme Degradation
- 5 H+ + 3 NADPH + 3 O2 + Protoheme → Biliverdin + Carbon monoxide + Fe2+ + 3 H2O + 3 NADP+ in the cytoplasm. Heme oxygenase 1 (EC 1.14.99.3), encoded by (Hmox1) or (Hmox2).
- Biliverdin + H+ + NADPH → Bilirubin + NADP+ in the cytoplasm. Nad(p)h biliverdin reductase (EC 1.3.1.24), encoded by (Blvrb) or (Blvra).

Golgi Apparatus
- D-Glucose [cytoplasm] ⇌ D-Glucose [Golgi]. Glucose transport, Golgi apparatus, encoded by Slc2a1.

Steroid Metabolism
- Estrone + H+ + NADPH ⇌ Estradiol + NADP+ in the cytoplasm. Testicular 17-beta-hydroxysteroid dehydrogenase (EC 1.1.1.51, 1.1.1.62), encoded by (Hsd17b1) or (Hsd17b8).
- Estrone + H+ + NADPH → Estradiol + NADP+ in the endoplasmic_reticulum. Testicular 17-beta-hydroxysteroid dehydrogenase (EC 1.1.1.51, 1.1.1.62), encoded by Hsd17b7.

Phenylalanine metabolism
- 2-Oxoglutarate + L-Phenylalanine ⇌ L-Glutamate + Phenylpyruvate in the cytoplasm. Phenylalanine transaminase (EC 2.6.1.1, 2.6.1.5, 2.6.1.57), encoded by Got1.

Tyr
- O2 + L-Phenylalanine + Tetrahydrobiopterin → Tetrahydrobiopterin-4a-carbinolamine + L-Tyrosine in the cytoplasm. L-Phenylalanine,tetrahydrobiopterin:oxygen oxidoreductase (4-hydroxylating), encoded by Pah.

Phe
- O2 + L-Phenylalanine + Tetrahydrobiopterin → Tetrahydrobiopterin-4a-carbinolamine + L-Tyrosine in the cytoplasm. L-Phenylalanine,tetrahydrobiopterin:oxygen oxidoreductase (4-hydroxylating), encoded by Pah.

Trp Biosynthesis
- O2 + L-Phenylalanine + Tetrahydrobiopterin → Tetrahydrobiopterin-4a-carbinolamine + L-Tyrosine in the cytoplasm. L-Phenylalanine,tetrahydrobiopterin:oxygen oxidoreductase (4-hydroxylating), encoded by Pah.

Vitamin D
- 7-Dehydrocholesterol ⇌ Previtamin D3 in the cytoplasm. Previtamin D3 formation, no gene assigned.
- Previtamin D3 ⇌ Vitamin D3 in the cytoplasm. Vitamin D3 formation, no gene assigned.

Thiamine Metabolism
- ATP + Thiamin → AMP + H+ + Thiamine diphosphate in the cytoplasm. Thiamine diphosphokinase (EC 2.7.6.2), encoded by Tpk1.
- ATP + Thiamine diphosphate → ADP + Thiamin triphosphate in the cytoplasm. Thiamine diphosphate kinase (EC 2.7.4.15, 2.7.6.2), no gene assigned.